# Cardiolipin Biosynthesis CL(16:0/20:2(11Z,14Z)/20:2(11Z,14Z)/22:5(4Z,7Z,10Z,13Z,16Z)) (SMP0281429)

Organism: Mus musculus
Category: Metabolite Pathway / Metabolic

## Summary
Cardiolipin (CL) is an important component of the inner mitochondrial membrane where it constitutes about 20% of the total lipid composition. It is essential for the optimal function of numerous enzymes that are involved in mitochondrial energy metabolism (Wikipedia). Cardiolipin biosynthesis occurs mainly in the mitochondria, but there also exists an alternative synthesis route for CDP-diacylglycerol that takes place in the endoplasmic reticulum. This second route may supplement this pathway. All membrane-localized enzymes are coloured dark green in the image. First, dihydroxyacetone phosphate (or glycerone phosphate) from glycolysis is used by the cytosolic enzyme glycerol-3-phosphate dehydrogenase [NAD(+)] to synthesize sn-glycerol 3-phosphate. Second, the mitochondrial outer membrane enzyme glycerol-3-phosphate acyltransferase esterifies an acyl-group to the sn-1 position of sn-glycerol 3-phosphate to form 1-acyl-sn-glycerol 3-phosphate (lysophosphatidic acid or LPA). Third, the enzyme 1-acyl-sn-glycerol-3-phosphate acyltransferase converts LPA into phosphatidic acid (PA or 1,2-diacyl-sn-glycerol 3-phosphate) by esterifying an acyl-group to the sn-2 position of the glycerol backbone. PA is then transferred to the inner mitochondrial membrane to continue cardiolipin synthesis. Fourth, magnesium-dependent phosphatidate cytidylyltransferase catalyzes the conversion of PA into CDP-diacylglycerol. Fifth, CDP-diacylglycerol--glycerol-3-phosphate 3-phosphatidyltransferase synthesizes phosphatidylglycerophosphate (PGP). Sixth, phosphatidylglycerophosphatase and protein-tyrosine phosphatase dephosphorylates PGP to form phosphatidylglycerol (PG). Last, cardiolipin synthase catalyzes the synthesis of cardiolipin by transferring a phosphatidyl group from a second CDP-diacylglycerol to PG. It requires a divalent metal cation cofactor.

## Reactions among these elements
1. Dihydroxyacetone phosphate + NADH => Glycerol 3-phosphate + NAD; enzyme: Glycerol-3-phosphate dehydrogenase [NAD(+)], cytoplasmic (Gpd1)
2. LysoPA(16:0/0:0) + Eicosadienoyl-CoA => Coenzyme A + PA(16:0/20:2(11Z,14Z)); enzyme: 1-Acyl-sn-glycerol-3-phosphate acyltransferase epsilon

## Proteins
Glycerol-3-phosphate dehydrogenase [NAD(+)], cytoplasmic (Gpd1, P13707); Glycerol-3-phosphate dehydrogenase [NAD(+)], cytoplasmic (Gpd1, Q5DTS5); 1-Acyl-sn-glycerol-3-phosphate acyltransferase epsilon (Agpat5, Q9D1E8); 1-acyl-sn-glycerol-3-phosphate acyltransferase epsilon (Agpat5, Q8CGN6); Phosphatidate cytidylyltransferase 2 (Cds2, Q99L43); Phosphatidate cytidylyltransferase 2 (Cds2, Q6NSU1); CDP-diacylglycerol--glycerol-3-phosphate 3-phosphatidyltransferase, mitochondrial (Pgs1, Q8BHF7); CDP-diacylglycerol--glycerol-3-phosphate 3-phosphatidyltransferase, mitochondrial (Pgs1, Q8R4R7); Phosphatidylglycerophosphatase and protein-tyrosine phosphatase 1 (Ptpmt1, Q66GT5); Phosphatidylglycerophosphatase and protein-tyrosine phosphatase 1 (Ptpmt1, Q9D622); Glycerol-3-phosphate acyltransferase; Cardiolipin synthase

## Genes in the diagram
Gpam, Crls1

## Metabolites
Coenzyme A; Cytidine monophosphate; Cytidine triphosphate; Dihydroxyacetone phosphate; Eicosadienoyl-CoA; Glycerol 3-phosphate; Hydrogen Ion; LysoPA(16:0/0:0); NAD; NADH; PA(16:0/20:2(11Z,14Z)); PG(16:0/16:0); Phosphate; Pyrophosphate; Water

## References
PMID 3027100, PMID 3755721, PMID 3015943, PMID 1721057, PMID 16682971, PMID 16141072